filtered-Reactions.tbl (DriesClose/Validation-PaRMMoSaHN): L-lysine biosynthesis VI
Organism: an organism or community that the file does not name
6 reactions and 9 genes.

1. L-Aspartate-4-semialdehyde:NADP+ oxidoreductase (phosphorylating) (rxn01643_c0), EC 1.2.1.11
   Phosphate + NADP + L-Aspartate4-semialdehyde <=> H+ + NADPH + 4-Phospho-L-aspartate  (cytosol)
   Genes: HFBJIN_02905 or HFBJIN_09285

2. L-Aspartate-4-semialdehyde hydro-lyase (adding pyruvate and cyclizing) (rxn01644_c0), EC 4.3.3.7, 4.2.1.52
   Pyruvate + L-Aspartate4-semialdehyde => H2O + H+ + (2S,4S)-4-Hydroxy-2,3,4,5-tetrahydrodipicolinate  (cytosol)
   Genes: HFBJIN_09280 or HFBJIN_24345 or HFBJIN_26000

3. 2,3,4,5-Tetrahydrodipicolinate:NAD+ oxidoreductase (rxn02928_c0), EC 1.17.1.8, 1.3.1.26
   H+ + NADH + (2S,4S)-4-Hydroxy-2,3,4,5-tetrahydrodipicolinate => H2O + NAD + tetrahydrodipicolinate  (cytosol)
   Genes: HFBJIN_09275

4. 2,3,4,5-Tetrahydrodipicolinate:NADP+ oxidoreductase (rxn02929_c0), EC 1.17.1.8, 1.3.1.26
   H+ + NADPH + (2S,4S)-4-Hydroxy-2,3,4,5-tetrahydrodipicolinate => H2O + NADP + tetrahydrodipicolinate  (cytosol)
   Genes: HFBJIN_09275

5. LL-2,6-Diaminoheptanedioate 2-epimerase (rxn01974_c0), EC 5.1.1.7
   LL-2,6-Diaminopimelate <=> meso-2,6-Diaminopimelate  (cytosol)
   Genes: HFBJIN_00195 or HFBJIN_08650

6. meso-2,6-diaminoheptanedioate carboxy-lyase (L-lysine-forming) (rxn00313_c0), EC 4.1.1.20
   H+ + meso-2,6-Diaminopimelate => CO2 + L-Lysine  (cytosol)
   Genes: HFBJIN_24400